Pathway: Metabolic pathways - Cutaneotrichosporon cavernicola (part 7 of 9)
KEGG pathway ccac01100
Organism: Cutaneotrichosporon cavernicola (Eukaryotes > Fungi > Basidiomycetes > Tremellomycetes)
The steps and any description are KEGG's general ones. This genome's genes are matched to them by orthology.

## Further reactions
  beta-D-Glucose <=> beta-D-Glucose 6-phosphate. ATP + beta-D-Glucose <=> ADP + beta-D-Glucose 6-phosphate (R01600, EC 2.7.1.1). Catalysed by hexokinase: hxk1, CcaverHIS019_0402390.
  alpha-D-Glucose <=> Dextrin. Dextrin + H2O <=> D-Glucose + Dextrin (R01791, EC 3.2.1.10). Catalysed by oligo-1,6-glucosidase: cnxH (CcaHIS019_0309340).
  CMP <=> Cytidine. CMP + H2O <=> Cytidine + Orthophosphate (R00511, EC 3.1.3.5). Catalysed by 5'-nucleotidase: CcaverHIS019_0309170.
  Cytidine <=> Uridine. Cytidine + H2O <=> Uridine + Ammonia (R01878, EC 3.5.4.5). Catalysed by cytidine deaminase: CcaverHIS019_0503630 (CcaHIS019_0503630).
  Uridine <=> Uracil. Uridine + H2O <=> Uracil + D-Ribose (R01080, EC 3.2.2.3). Catalysed by inosine/uridine nucleosidase: rihB.
  Uracil <=> Cytosine. Cytosine + H2O <=> Uracil + Ammonia (R00974, EC 3.5.4.1). Catalysed by cytosine/creatinine deaminase: FCY1 (CcaHIS019_0101310), FCY1 (CcaHIS019_0101320).
  Malonate <=> Malonyl-CoA. ATP + Malonate + CoA <=> AMP + Diphosphate + Malonyl-CoA (R12300, EC 6.2.1.76, 6.2.1.-). Catalysed by malonyl-CoA/methylmalonyl-CoA synthetase: CcaverHIS019_0400220.
  Uracil <=> Pseudouridine 5'-phosphate. Uracil + D-Ribose 5-phosphate <=> Pseudouridine 5'-phosphate + H2O (R01055, EC 4.2.1.70). Catalysed by pseudouridylate synthase / pseudouridine kinase: CcaverHIS019_0206120 (CcaHIS019_0206120).
  CMP <=> Cytidine. ATP + Cytidine <=> ADP + CMP (R00513, EC 2.7.1.48). Catalysed by uridine kinase: URK1 (CcaHIS019_0502210).
  CMP <=> Cytidine. UTP + Cytidine <=> UDP + CMP (R00516). Catalysed by uridine kinase: URK1.
  CMP <=> Cytidine. GTP + Cytidine <=> GDP + CMP (R00517, EC 2.7.1.48). Catalysed by uridine kinase: URK1.
  CMP <=> Cytidine. dATP + Cytidine <=> dADP + CMP (R01548). Catalysed by uridine kinase: URK1.
  CMP <=> Cytidine. dGTP + Cytidine <=> dGDP + CMP (R02091). Catalysed by uridine kinase: URK1.
  CMP <=> Cytidine. dCTP + Cytidine <=> dCDP + CMP (R02371). Catalysed by uridine kinase: URK1.
  CMP <=> Cytidine. dUTP + Cytidine <=> dUDP + CMP (R02372). Catalysed by uridine kinase: URK1.
  CTP <=> CDP. CTP + H2O <=> CDP + Orthophosphate (R00569, EC 3.6.1.5). Catalysed by Golgi apyrase: YND1.
  CDP <=> CMP. ATP + CMP <=> ADP + CDP (R00512, EC 2.7.4.14). Catalysed by UMP-CMP kinase: URA6.
  CDP <=> CMP. CDP + H2O <=> CMP + Orthophosphate (R00514, EC 3.6.1.5). Catalysed by Golgi apyrase: YND1.
  UTP <=> UDP. UTP + H2O <=> UDP + Orthophosphate (R00159, EC 3.6.1.5). Catalysed by Golgi apyrase: YND1.
  dUDP <=> dUMP. ATP + dUMP <=> ADP + dUDP (R02098, EC 2.7.4.9). Catalysed by dTMP kinase: CDC8.
  dUMP <=> dCMP. dCMP + H2O <=> dUMP + Ammonia (R01663, EC 3.5.4.12). Catalysed by dCMP deaminase: DCD1 (CcaHIS019_0508000).
  D-Proline <=> 1-Pyrroline-2-carboxylate. D-Proline + Oxygen <=> 1-Pyrroline-2-carboxylate + Hydrogen peroxide (R02894, EC 1.4.3.3). Catalysed by D-amino-acid oxidase: CcaverHIS019_0104690, CcaverHIS019_0113470, CcaverHIS019_0304260, CcaverHIS019_0411230, CcaverHIS019_0700260.
  Cadaverine <=> 5-Aminopentanal. Cadaverine + H2O + Oxygen <=> 5-Aminopentanal + Ammonia + Hydrogen peroxide (R06740, EC 1.4.3.21). Catalysed by primary-amine oxidase: CcaverHIS019_0300680 (CcaHIS019_0300680), CcaverHIS019_0303460 (CcaHIS019_0303460), AMO1 (CcaHIS019_0700570).
  (S)-2,3,4,5-Tetrahydropyridine-2-carboxylate <=> L-Pipecolate. L-Pipecolate + Oxygen <=> (S)-2,3,4,5-Tetrahydropyridine-2-carboxylate + Hydrogen peroxide (R02204, EC 1.5.3.7). Catalysed by sarcosine oxidase / L-pipecolate oxidase: CcaverHIS019_0108270, CcaverHIS019_0509120.
  L-Serine <=> D-Serine (R00589, EC 5.1.1.18). Catalysed by serine racemase: tdcB (CcaHIS019_0507400).
  D-Serine <=> Pyruvate. D-Serine <=> Pyruvate + Ammonia (R00221, EC 4.3.1.18). Catalysed by D-serine ammonia-lyase: CcaverHIS019_0104530 (CcaHIS019_0104530).
  L-Serine <=> L-Cysteine. L-Serine + Hydrogen sulfide <=> L-Cysteine + H2O (R00891, EC 4.2.1.22). Catalysed by cystathionine beta-synthase: CYS4.
  L-Serine <=> 5,10-Methylenetetrahydromethanopterin. L-Serine + 5,6,7,8-Tetrahydromethanopterin <=> 5,10-Methylenetetrahydromethanopterin + Glycine + H2O (R09099, EC 2.1.2.1). Catalysed by glycine hydroxymethyltransferase: SHM1.
  UDP-N-acetyl-alpha-D-glucosamine <=> Chitin. UDP-N-acetyl-alpha-D-glucosamine + Chitin <=> UDP + Chitin (R02335, EC 2.4.1.16). Catalysed by chitin synthase: CcaverHIS019_0103480 (CcaHIS019_0103480), CHS3 (CcaHIS019_0106620), CcaverHIS019_0111410 (CcaHIS019_0111410), CcaverHIS019_0206720 (CcaHIS019_0206720), CcaverHIS019_0302650 (CcaHIS019_0302650), CcaverHIS019_0403770 (CcaHIS019_0403770), CcaverHIS019_0410710 (CcaHIS019_0410710).
  Chitin <=> N-Acetyl-D-glucosamine. Chitin + H2O <=> N-Acetyl-D-glucosamine + Chitin (R01206, EC 3.2.1.14). Catalysed by chitinase: CHT4 (CcaHIS019_0102140), CcaverHIS019_0702520 (CcaHIS019_0702520).
  Chitin <=> Chitosan. Chitin + n H2O <=> Chitosan + n Acetate (R02333, EC 3.5.1.41). Catalysed by chitin deacetylase: CcaverHIS019_0108300 (CcaHIS019_0108300), CcaverHIS019_0111920 (CcaHIS019_0111920), CDA2 (CcaHIS019_0409910), CcaverHIS019_0604160 (CcaHIS019_0604160).
  Chitin <=> Chitobiose. Chitin + H2O <=> Chitobiose + Chitin (R02334, EC 3.2.1.14). Catalysed by chitinase: CHT4, CcaverHIS019_0702520.
  Chitobiose <=> N-Acetyl-D-glucosamine. Chitobiose + H2O <=> 2 N-Acetyl-D-glucosamine (R00022, EC 3.2.1.52). Catalysed by hexosaminidase: NAG1, CcaverHIS019_0109160.
  Uroporphyrinogen I <=> Coproporphyrinogen I. Uroporphyrinogen I <=> Coproporphyrinogen I + 4 CO2 (R04972, EC 4.1.1.37). Catalysed by uroporphyrinogen decarboxylase: HEM12.
  Heme <=> Cytochrome c. Cytochrome c <=> Apocytochrome c + Heme (R02480, EC 4.4.1.17). Catalysed by cytochrome c heme-lyase: CYT2 (CcaHIS019_0407150), CYC3 (CcaHIS019_0502990).
  Heme O <=> Heme A. Heme O + H2O + 2 Acceptor <=> Heme A + 2 Reduced acceptor (R07412, EC 1.17.99.9). Catalysed by heme a synthase: AFG2 (CcaHIS019_0201360).
  Heme <=> Biliverdin. Heme + 6 Reduced ferredoxin + 3 Oxygen + 6 H+ <=> Biliverdin + Fe2+ + CO + 6 Oxidized ferredoxin + 3 H2O (R11579, EC 1.14.15.20). Catalysed by heme oxygenase (biliverdin-producing, ferredoxin): CcaverHIS019_0202420 (CcaHIS019_0202420).
  Hydroxyproline <=> L-1-Pyrroline-3-hydroxy-5-carboxylate. Hydroxyproline + NAD+ <=> L-1-Pyrroline-3-hydroxy-5-carboxylate + NADH + H+ (R03291, EC 1.5.1.2). Catalysed by pyrroline-5-carboxylate reductase: PRO3.
  Hydroxyproline <=> L-1-Pyrroline-3-hydroxy-5-carboxylate. Hydroxyproline + NADP+ <=> L-1-Pyrroline-3-hydroxy-5-carboxylate + NADPH + H+ (R03293, EC 1.5.1.2). Catalysed by pyrroline-5-carboxylate reductase: PRO3.
  alpha-D-Ribose 1-phosphate <=> D-Ribose 5-phosphate (R01057, EC 5.4.2.2). Catalysed by phosphoglucomutase: PGM2.
  UMP <=> Uridine. UMP + H2O <=> Uridine + Orthophosphate (R00963, EC 3.1.3.5). Catalysed by 5'-nucleotidase: CcaverHIS019_0309170.
  UMP <=> Uracil. UMP + Diphosphate <=> Uracil + 5-Phospho-alpha-D-ribose 1-diphosphate (R00966, EC 2.4.2.9). Catalysed by uracil phosphoribosyltransferase: CcaverHIS019_0504810 (CcaHIS019_0504810), CcaverHIS019_0605340 (CcaHIS019_0605340).
  UMP <=> Uridine. UTP + Uridine <=> UDP + UMP (R00967). Catalysed by uridine kinase: URK1.
  UMP <=> Uridine. GTP + Uridine <=> GDP + UMP (R00968, EC 2.7.1.48). Catalysed by uridine kinase: URK1.
  UMP <=> Uridine. ITP + Uridine <=> IDP + UMP (R00970). Catalysed by uridine kinase: URK1.
  UMP <=> Uridine. dGTP + Uridine <=> dGDP + UMP (R01880). Catalysed by uridine kinase: URK1.
  UMP <=> Uridine. dTTP + Uridine <=> dTDP + UMP (R02097). Catalysed by uridine kinase: URK1.
  UMP <=> Uridine. dCTP + Uridine <=> dCDP + UMP (R02327). Catalysed by uridine kinase: URK1.
  UMP <=> Uridine. dUTP + Uridine <=> dUDP + UMP (R02332). Catalysed by uridine kinase: URK1.
  Riboflavin <=> FMN. FMN + H2O <=> Riboflavin + Orthophosphate (R00548, EC 3.1.3.2). Catalysed by low molecular weight phosphotyrosine protein phosphatase: stp1.
  Thiamin diphosphate <=> Thiamin triphosphate. Thiamin diphosphate + ADP <=> Thiamin triphosphate + AMP (R11319, EC 2.7.4.3). Catalysed by adenylate kinase: ADK1.
  1-Phosphatidyl-D-myo-inositol <=> Inositol 1-phosphate. 1-Phosphatidyl-D-myo-inositol + H2O <=> Inositol 1-phosphate + 1,2-Diacyl-sn-glycerol (R03332, EC 3.1.4.11, 4.6.1.13). Catalysed by 1-phosphatidylinositol phosphodiesterase: CcaverHIS019_0200340 (CcaHIS019_0200340), CcaverHIS019_0212100 (CcaHIS019_0212100), CcaverHIS019_0704310 (CcaHIS019_0704310); phosphatidylinositol phospholipase C, delta: CcaverHIS019_0701710.
  Inositol 1-phosphate <=> myo-Inositol. Inositol 1-phosphate + H2O <=> myo-Inositol + Orthophosphate (R01185, EC 3.1.3.25). Catalysed by myo-inositol-1(or 4)-monophosphatase: CcaverHIS019_0208500, CcaverHIS019_0409240.
  myo-Inositol <=> 2,4,6/3,5-Pentahydroxycyclohexanone. myo-Inositol + NAD+ <=> 2,4,6/3,5-Pentahydroxycyclohexanone + NADH + H+ (R01183, EC 1.1.1.18). Catalysed by myo-inositol 2-dehydrogenase / D-chiro-inositol 1-dehydrogenase: CcaverHIS019_0211960 (CcaHIS019_0211960), CcaverHIS019_0305370 (CcaHIS019_0305370).
  myo-Inositol + CDP-diacylglycerol <=> 1-Phosphatidyl-D-myo-inositol. CDP-diacylglycerol + myo-Inositol <=> CMP + 1-Phosphatidyl-D-myo-inositol (R01802, EC 2.7.8.11). Catalysed by CDP-diacylglycerol--inositol 3-phosphatidyltransferase: pis1 (CcaHIS019_0103010).
  1-Phosphatidyl-D-myo-inositol <=> 1-Phosphatidyl-1D-myo-inositol 3-phosphate. ATP + 1-Phosphatidyl-D-myo-inositol <=> ADP + 1-Phosphatidyl-1D-myo-inositol 3-phosphate (R03362, EC 2.7.1.137). Catalysed by phosphatidylinositol 3-kinase: VPS34 (CcaHIS019_0705410).
  1-Phosphatidyl-D-myo-inositol <=> 1-Phosphatidyl-1D-myo-inositol 3-phosphate. 1-Phosphatidyl-1D-myo-inositol 3-phosphate + H2O <=> 1-Phosphatidyl-D-myo-inositol + Orthophosphate (R03363, EC 3.1.3.67). Catalysed by phosphatidylinositol-3,4,5-trisphosphate 3-phosphatase and dual-specificity protein phosphatase PTEN: TEP1 (CcaHIS019_0404150).
  1-Phosphatidyl-D-myo-inositol <=> 1-Phosphatidyl-1D-myo-inositol 4-phosphate. 1-Phosphatidyl-1D-myo-inositol 4-phosphate + H2O <=> 1-Phosphatidyl-D-myo-inositol + Orthophosphate (R11680, EC 3.1.3.-). Catalysed by phosphatidylinositol 4-phosphatase: SAC1 (CcaHIS019_0305050); phosphatidylinositol 4-phosphatase: CcaverHIS019_0102310 (CcaHIS019_0102310).
  1-Phosphatidyl-1D-myo-inositol 4-phosphate <=> 1-Phosphatidyl-D-myo-inositol 4,5-bisphosphate. 1-Phosphatidyl-D-myo-inositol 4,5-bisphosphate + H2O <=> 1-Phosphatidyl-1D-myo-inositol 4-phosphate + Orthophosphate (R04404, EC 3.1.3.36). Catalysed by synaptojanin: syj1 (CcaHIS019_0504450).
  (GlcN)1 (Ino(acyl)-P)1 (Man)4 (EtN)1 (P)1 <=> (GlcN)1 (Ino(acyl)-P)1 (Man)4 (EtN)2 (P)2. Phosphatidylethanolamine + G00140 <=> 1,2-Diacyl-sn-glycerol + G00141 (R05923, EC 2.7.-.-). Catalysed by GPI ethanolamine phosphate transferase 2/3 subunit F: GPI11; GPI ethanolamine phosphate transferase 3 subunit O: GPI13.
  (GlcN)1 (Ino(acyl)-P)1 (Man)4 (EtN)2 (P)2 <=> (GlcN)1 (Ino(acyl)-P)1 (Man)4 (EtN)3 (P)3. Phosphatidylethanolamine + G00141 <=> 1,2-Diacyl-sn-glycerol + G00151 (R05924, EC 2.7.-.-). Catalysed by GPI ethanolamine phosphate transferase 2/3 subunit F: GPI11.
  Menaquinone <=> Menaquinol. Menaquinone + H+ + NADH <=> Menaquinol + NAD+ (R02964, EC 1.6.5.2). Catalysed by NAD(P)H dehydrogenase (quinone): CcaverHIS019_0209060 (CcaHIS019_0209060).
  4-Hydroxybenzoate <=> Benzoate. Benzoate + [Reduced NADPH---hemoprotein reductase] + Oxygen <=> 4-Hydroxybenzoate + [Oxidized NADPH---hemoprotein reductase] + H2O (R01295, EC 1.14.14.92). Catalysed by benzoate 4-monooxygenase: CcaverHIS019_0108670 (CcaHIS019_0108670).
  2-Polyprenyl-6-methoxyphenol <=> 2-Polyprenyl-6-methoxy-1,4-benzoquinone. 2-Polyprenyl-6-methoxyphenol + Oxygen <=> 2-Polyprenyl-6-methoxy-1,4-benzoquinone + H2O (R08773, EC 1.14.13.-). Catalysed by 4-hydroxy-3-polyprenylbenzoate 5-hydroxylase / 2-methoxy-6-polyprenylphenol 4-hydroxylase: COQ6.
  2-Polyprenyl-6-methoxy-1,4-benzoquinone <=> 2-Polyprenyl-3-methyl-6-methoxy-1,4-benzoquinone. 2-Polyprenyl-6-methoxy-1,4-benzoquinone + S-Adenosyl-L-methionine <=> 2-Polyprenyl-3-methyl-6-methoxy-1,4-benzoquinone + S-Adenosyl-L-homocysteine (R08774). Catalysed by 2-methoxy-6-polyprenyl-1,4-benzoquinol methylase: COQ5.
  2-Polyprenyl-3-methyl-6-methoxy-1,4-benzoquinone <=> 2-Polyprenyl-3-methyl-5-hydroxy-6-methoxy-1,4-benzoquinone. 2-Polyprenyl-3-methyl-6-methoxy-1,4-benzoquinone + Reduced acceptor + Oxygen <=> 2-Polyprenyl-3-methyl-5-hydroxy-6-methoxy-1,4-benzoquinone + Acceptor + H2O (R08775, EC 1.14.13.-). Catalysed by 3-demethoxyubiquinol 3-hydroxylase: COQ7.
  L-Homocysteine <=> L-Methionine. S-Methyl-L-methionine + L-Homocysteine <=> 2 L-Methionine (R11063, EC 2.1.1.10). Catalysed by homocysteine S-methyltransferase: CcaverHIS019_0607020 (CcaHIS019_0607020).
  Sucrose <=> D-Glucose + D-Fructose. Sucrose + H2O <=> D-Fructose + D-Glucose (R00801, EC 3.2.1.10, 3.2.1.20, 3.2.1.26). Catalysed by oligo-1,6-glucosidase: cnxH; alpha-glucosidase: MAL6 (CcaHIS019_0202500), CcaverHIS019_0309350 (CcaHIS019_0309350), CcaverHIS019_0600190 (CcaHIS019_0600190); beta-fructofuranosidase: CcaverHIS019_0400050 (CcaHIS019_0400050), INV1 (CcaHIS019_0507650).
  alpha,alpha-Trehalose <=> D-Glucose. alpha,alpha-Trehalose + H2O <=> 2 D-Glucose (R00010, EC 3.2.1.28). Catalysed by alpha,alpha-trehalase: NTH1 (CcaHIS019_0202970), CcaverHIS019_0310480 (CcaHIS019_0310480).
  UDP-glucose <=> alpha,alpha'-Trehalose 6-phosphate. UDP-glucose + alpha-D-Glucose 6-phosphate <=> UDP + alpha,alpha'-Trehalose 6-phosphate (R02737, EC 2.4.1.15). Catalysed by trehalose 6-phosphate synthase: TPS1 (CcaHIS019_0603760); trehalose 6-phosphate synthase/phosphatase: CcaverHIS019_0705520 (CcaHIS019_0705520).
  alpha,alpha'-Trehalose 6-phosphate <=> alpha,alpha-Trehalose. alpha,alpha'-Trehalose 6-phosphate + H2O <=> alpha,alpha-Trehalose + Orthophosphate (R02778, EC 3.1.3.12). Catalysed by trehalose 6-phosphate synthase/phosphatase: CcaverHIS019_0705520.
  Cellobiose <=> D-Glucose. Cellobiose + H2O <=> 2 D-Glucose (R00306, EC 3.2.1.21). Catalysed by beta-glucosidase: CcaverHIS019_0210810, CcaverHIS019_0608730; beta-glucosidase: CcaverHIS019_0103260, CcaverHIS019_0200710.
  Cellulose <=> Cellodextrin. Cellulose + H2O <=> Cellulose + Cellodextrin (R11307, EC 3.2.1.4). Catalysed by endoglucanase: CcaverHIS019_0306830 (CcaHIS019_0306830), CcaverHIS019_0603260 (CcaHIS019_0603260).
  Cellodextrin <=> Cellobiose. Cellodextrin + (n-2) H2O <=> (n-2) D-Glucose + Cellobiose (R02887, EC 3.2.1.21). Catalysed by beta-glucosidase: CcaverHIS019_0210810, CcaverHIS019_0608730; beta-glucosidase: CcaverHIS019_0103260, CcaverHIS019_0200710.
  Cellodextrin <=> Cellobiose (R11308, EC 3.2.1.4). Catalysed by endoglucanase: CcaverHIS019_0306830, CcaverHIS019_0603260.
  UDP-glucose <=> 1,3-beta-D-Glucan. UDP-glucose + 1,3-beta-D-Glucan <=> UDP + 1,3-beta-D-Glucan (R03118, EC 2.4.1.34). Catalysed by 1,3-beta-glucan synthase: FKS1 (CcaHIS019_0403690).
  1,3-beta-D-Glucan <=> D-Glucose. 1,3-beta-D-Glucan + H2O <=> D-Glucose + 1,3-beta-D-Glucan (R00308, EC 3.2.1.58). Catalysed by glucan 1,3-beta-glucosidase: btgC (CcaHIS019_0101670), CcaverHIS019_0106380 (CcaHIS019_0106380), exgA (CcaHIS019_0110770), EXG3 (CcaHIS019_0505330), exgA (CcaHIS019_0508920), exgD (CcaHIS019_0701650).
  beta-D-Glucoside <=> D-Glucose. beta-D-Glucoside + H2O <=> D-Glucose + ROH (R03527, EC 3.2.1.21). Catalysed by beta-glucosidase: CcaverHIS019_0210810, CcaverHIS019_0608730; beta-glucosidase: CcaverHIS019_0103260, CcaverHIS019_0200710.
  D-Glucuronolactone <=> D-Glucarate. D-Glucuronolactone + NAD+ + 2 H2O <=> D-Glucarate + NADH + H+ (R02957, EC 1.2.1.3). Catalysed by aldehyde dehydrogenase (NAD+): CcaverHIS019_0202890, CcaverHIS019_0209530, HFD1, CcaverHIS019_0403610, CcaverHIS019_0404640, CcaverHIS019_0700600; aldehyde dehydrogenase family 7 member A1: CcaverHIS019_0510190.
  L-Xylulose <=> L-Arabitol. L-Arabitol + NAD+ <=> L-Xylulose + NADH + H+ (R01903, EC 1.1.1.12). Catalysed by L-arabinitol 4-dehydrogenase: CcaverHIS019_0601880 (CcaHIS019_0601880), CcaverHIS019_0608770 (CcaHIS019_0608770), CcaverHIS019_0705970 (CcaHIS019_0705970).
  O-Succinyl-L-homoserine <=> 2-Oxobutanoate. O-Succinyl-L-homoserine + H2O <=> 2-Oxobutanoate + Succinate + Ammonia (R00999, EC 2.5.1.48). Catalysed by cystathionine gamma-synthase: STR2.
  O-Succinyl-L-homoserine <=> L-Homocysteine. O-Succinyl-L-homoserine + Hydrogen sulfide <=> L-Homocysteine + Succinate (R01288, EC 2.5.1.48). Catalysed by cystathionine gamma-synthase: STR2.
  Indole-3-acetaldehyde <=> Indole-3-acetate. Indole-3-acetaldehyde + NAD+ + H2O <=> Indole-3-acetate + NADH + H+ (R02678, EC 1.2.1.3). Catalysed by aldehyde dehydrogenase (NAD+): CcaverHIS019_0202890, CcaverHIS019_0209530, HFD1, CcaverHIS019_0403610, CcaverHIS019_0404640, CcaverHIS019_0700600; aldehyde dehydrogenase family 7 member A1: CcaverHIS019_0510190.
  (Indol-3-yl)acetamide <=> Indole-3-acetate. (Indol-3-yl)acetamide + H2O <=> Indole-3-acetate + Ammonia (R03096, EC 3.5.1.4). Catalysed by amidase: CcaverHIS019_0108970, CcaverHIS019_0205530, CcaverHIS019_0209790, CcaverHIS019_0211930, CcaverHIS019_0300810, CcaverHIS019_0504280, CcaverHIS019_0603590, CcaverHIS019_0607070, CcaverHIS019_0700170.
  L-Tryptophan <=> Indolepyruvate. L-Tryptophan + 2-Oxoglutarate <=> Indolepyruvate + L-Glutamate (R00684, EC 2.6.1.27). Catalysed by tryptophan aminotransferase: CcaverHIS019_0505270 (CcaHIS019_0505270).
  L-Formylkynurenine <=> Formylanthranilate. L-Formylkynurenine + H2O <=> Formylanthranilate + L-Alanine (R03936, EC 3.7.1.3). Catalysed by kynureninase: BNA5.
  Anthranilate <=> L-Kynurenine. L-Kynurenine + H2O <=> Anthranilate + L-Alanine (R00987, EC 3.7.1.3). Catalysed by kynureninase: BNA5.
  L-Kynurenine <=> 4-(2-Aminophenyl)-2,4-dioxobutanoate. L-Kynurenine + 2-Oxoglutarate <=> 4-(2-Aminophenyl)-2,4-dioxobutanoate + L-Glutamate (R01956, EC 2.6.1.7). Catalysed by kynurenine aminotransferase: BNA3 (CcaHIS019_0105210).
  3-Hydroxyanthranilate <=> Cinnavalininate. 2 3-Hydroxyanthranilate + 4 Oxygen <=> Cinnavalininate + 2 Superoxide + 2 Hydrogen peroxide + 2 H+ (R02670, EC 1.11.1.6). Catalysed by catalase: CcaverHIS019_0207770, CcaverHIS019_0603980.
  Nicotinate D-ribonucleotide <=> Nicotinate. Nicotinate D-ribonucleotide + Diphosphate + ADP + Orthophosphate <=> Nicotinate + 5-Phospho-alpha-D-ribose 1-diphosphate + ATP + H2O + H+ (R01724, EC 6.3.4.21). Catalysed by nicotinate phosphoribosyltransferase: NPT1 (CcaHIS019_0112520).
  Nicotinate <=> Nicotinamide. Nicotinamide + H2O <=> Nicotinate + Ammonia (R01268, EC 3.5.1.19). Catalysed by nicotinamidase: CcaverHIS019_0510330 (CcaHIS019_0510330).
  Nicotinate D-ribonucleotide <=> Deamino-NAD+. Deamino-NAD+ + H2O <=> AMP + Nicotinate D-ribonucleotide (R03004, EC 3.6.1.22). Catalysed by NAD+ diphosphatase: NPY1 (CcaHIS019_0310620).
  Nicotinate D-ribonucleotide <=> Nicotinate D-ribonucleoside. Nicotinate D-ribonucleotide + H2O <=> Nicotinate D-ribonucleoside + Orthophosphate (R03346, EC 3.1.3.5). Catalysed by 5'-nucleotidase: CcaverHIS019_0309170.
  Nicotinate D-ribonucleotide <=> Nicotinate D-ribonucleoside. Nicotinate D-ribonucleotide + ADP <=> Nicotinate D-ribonucleoside + ATP (R03347, EC 2.7.1.173). Catalysed by nicotinamide/nicotinate riboside kinase: NRK1 (CcaHIS019_0408590).
  NAD+ <=> NADP+. ATP + NAD+ <=> ADP + NADP+ (R00104, EC 2.7.1.23). Catalysed by NAD+ kinase: CcaverHIS019_0305670 (CcaHIS019_0305670).
  NAD+ <=> Nicotinamide. NAD+ + Histone N6-acetyl-L-lysine + H2O <=> Nicotinamide + Histone-L-lysine + O-Acetyl-ADP-ribose + H+ (R10633, EC 2.3.1.286). Catalysed by NAD-dependent protein deacetylase SIR2: SIR2 (CcaHIS019_0106130), HST2 (CcaHIS019_0410640), HST3 (CcaHIS019_0701020); NAD-dependent protein deacetylase/lipoamidase sirtuin 4: CcaverHIS019_0411160 (CcaHIS019_0411160).
  NAD+ <=> Nicotinamide. NAD+ + Protein N6-acetyl-L-lysine + H2O <=> Nicotinamide + Protein lysine + O-Acetyl-ADP-ribose + H+ (R10634, EC 2.3.1.286). Catalysed by NAD-dependent protein deacetylase SIR2: SIR2, HST2, HST3; NAD-dependent protein deacetylase/lipoamidase sirtuin 4: CcaverHIS019_0411160.
  NAD+ <=> NADP+. NADPH + NAD+ + H+ <=> NADP+ + NADH + H+ (R13176, EC 7.1.1.1). Catalysed by proton-translocating NAD(P)+ transhydrogenase: CcaverHIS019_0602160 (CcaHIS019_0602160).
  dGDP <=> dGTP. dGTP + Pyruvate <=> dGDP + Phosphoenolpyruvate (R01858, EC 2.7.1.40). Catalysed by pyruvate kinase: PYK1.
  dGDP <=> dGMP. ATP + dGMP <=> ADP + dGDP (R02090, EC 2.7.4.8). Catalysed by guanylate kinase: GUK1.
  dCDP <=> dCMP. ATP + dCMP <=> ADP + dCDP (R01665, EC 2.7.4.14). Catalysed by UMP-CMP kinase: URA6.
  Links Enzyme N6-(lipoyl)lysine + 4-Methyl-2-oxopentanoate and [Dihydrolipoyllysine-residue (2-methylpropanoyl)transferase] S-(3-methylbutanoyl)dihydrolipoyllysine. 4-Methyl-2-oxopentanoate + Enzyme N6-(lipoyl)lysine <=> [Dihydrolipoyllysine-residue (2-methylpropanoyl)transferase] S-(3-methylbutanoyl)dihydrolipoyllysine + CO2 (R01702, EC 1.2.4.4). Catalysed by 2-oxoisovalerate dehydrogenase E1 component subunit alpha: CcaverHIS019_0206890; 2-oxoisovalerate dehydrogenase E1 component subunit beta: CcaverHIS019_0509750.
  Formate <=> CO2. Formate + NAD+ <=> H+ + CO2 + NADH (R00519, EC 1.17.1.9). Catalysed by formate dehydrogenase: FDH1 (CcaHIS019_0301480).
  Nitric oxide <=> Nitrous oxide. 2 Nitric oxide + NADH + H+ <=> Nitrous oxide + NAD+ + H2O (R02492, EC 1.7.1.14). Catalysed by fungal nitric oxide reductase: CcaverHIS019_0312330 (CcaHIS019_0312330).
  Nitric oxide <=> Nitrous oxide. 2 Nitric oxide + NADPH + H+ <=> Nitrous oxide + NADP+ + H2O (R09446, EC 1.7.1.14). Catalysed by fungal nitric oxide reductase: CcaverHIS019_0312330.
  Nitric oxide <=> Nitrous oxide. Nitric oxide + Azide <=> Nitrous oxide + Nitrogen (R09808, EC 1.7.1.14). Catalysed by fungal nitric oxide reductase: CcaverHIS019_0312330.
  Nitric oxide <=> Nitrous oxide. Nitric oxide + Ammonia <=> Nitrous oxide + H2O (R09809, EC 1.7.1.14). Catalysed by fungal nitric oxide reductase: CcaverHIS019_0312330.
  4-Guanidinobutanamide <=> 4-Guanidinobutanoate. 4-Guanidinobutanamide + H2O <=> 4-Guanidinobutanoate + Ammonia (R03180, EC 3.5.1.4). Catalysed by amidase: CcaverHIS019_0108970, CcaverHIS019_0205530, CcaverHIS019_0209790, CcaverHIS019_0211930, CcaverHIS019_0300810, CcaverHIS019_0504280, CcaverHIS019_0603590, CcaverHIS019_0607070, CcaverHIS019_0700170.
  D-Arginine <=> 5-Guanidino-2-oxopentanoate. D-Arginine + H2O + Oxygen <=> 5-Guanidino-2-oxopentanoate + Ammonia + Hydrogen peroxide (R02923, EC 1.4.3.3). Catalysed by D-amino-acid oxidase: CcaverHIS019_0104690, CcaverHIS019_0113470, CcaverHIS019_0304260, CcaverHIS019_0411230, CcaverHIS019_0700260.
  Indole <=> L-Tryptophan. L-Serine + Indole <=> L-Tryptophan + H2O (R00674, EC 4.2.1.20). Catalysed by tryptophan synthase beta chain: trpB2.
  Pyridoxal phosphate <=> Pyridoxamine phosphate. Pyridoxamine phosphate + H2O + Oxygen <=> Pyridoxal phosphate + Ammonia + Hydrogen peroxide (R00277, EC 1.4.3.5). Catalysed by pyridoxamine 5'-phosphate oxidase: PDX3, CcaverHIS019_0308300.
  Pyridoxamine phosphate <=> Pyridoxamine. ATP + Pyridoxamine <=> ADP + Pyridoxamine phosphate (R02493, EC 2.7.1.35). Catalysed by pyridoxine kinase: BUD16.
  Pyridoxamine phosphate <=> Pyridoxamine. Pyridoxamine + Orthophosphate <=> Pyridoxamine phosphate + H2O (R02494, EC 3.1.3.74). Catalysed by pyridoxal phosphate phosphatase PHOSPHO2: CcaverHIS019_0702650.
  D-Gluconic acid <=> D-Glucono-1,5-lactone. D-Glucono-1,5-lactone + H2O <=> D-Gluconic acid (R01519, EC 3.1.1.17). Catalysed by gluconolactonase: CcaverHIS019_0706150.
  D-Glucono-1,5-lactone <=> beta-D-Glucose. beta-D-Glucose + Oxygen <=> D-Glucono-1,5-lactone + Hydrogen peroxide (R01522, EC 1.1.3.4). Catalysed by glucose oxidase: CcaverHIS019_0404280 (CcaHIS019_0404280).
  D-Gluconic acid <=> 6-Phospho-D-gluconate. ATP + D-Gluconic acid <=> ADP + 6-Phospho-D-gluconate (R01737, EC 2.7.1.12). Catalysed by gluconokinase: CcaverHIS019_0505530 (CcaHIS019_0505530).
  2-Dehydro-3-deoxy-D-gluconate <=> (4S)-4,6-Dihydroxy-2,5-dioxohexanoate. 2-Dehydro-3-deoxy-D-gluconate + NAD+ <=> (4S)-4,6-Dihydroxy-2,5-dioxohexanoate + NADH + H+ (R01542, EC 1.1.1.127). Catalysed by 2-dehydro-3-deoxy-D-gluconate 5-dehydrogenase: CcaverHIS019_0501520 (CcaHIS019_0501520).
  O-Phospho-L-serine <=> L-Cysteine. O-Phospho-L-serine + Hydrogen sulfide <=> L-Cysteine + Orthophosphate (R07274, EC 2.5.1.47). Catalysed by cysteine synthase: cys12, CcaverHIS019_0305680, CcaverHIS019_0312410.
  Thiamine <=> 5-(2-Hydroxyethyl)-4-methylthiazole + 4-Amino-5-hydroxymethyl-2-methylpyrimidine. Thiamine + H2O <=> 4-Amino-5-hydroxymethyl-2-methylpyrimidine + 5-(2-Hydroxyethyl)-4-methylthiazole + H+ (R02133, EC 3.5.99.2). Catalysed by hydroxymethylpyrimidine/phosphomethylpyrimidine kinase / thiaminase: THI20.
  4-Amino-5-aminomethyl-2-methylpyrimidine <=> 4-Amino-5-hydroxymethyl-2-methylpyrimidine. 4-Amino-5-aminomethyl-2-methylpyrimidine + H2O <=> 4-Amino-5-hydroxymethyl-2-methylpyrimidine + Ammonia (R09993, EC 3.5.99.2). Catalysed by hydroxymethylpyrimidine/phosphomethylpyrimidine kinase / thiaminase: THI20.
  Androstenedione <=> 5alpha-Androstane-3,17-dione. 5alpha-Androstane-3,17-dione + NADP+ <=> Androstenedione + NADPH + H+ (R10242, EC 1.3.1.22). Catalysed by 3-oxo-5-alpha-steroid 4-dehydrogenase 1: CcaverHIS019_0406960.
  Estrone <=> Estradiol-17beta. Estradiol-17beta + NAD+ <=> Estrone + NADH + H+ (R02352, EC 1.1.1.62). Catalysed by 17beta-estradiol 17-dehydrogenase / very-long-chain 3-oxoacyl-CoA reductase: CcaverHIS019_0104310 (CcaHIS019_0104310).
  Estriol <=> 16alpha-Hydroxyestrone. Estriol + NAD+ <=> 16alpha-Hydroxyestrone + NADH + H+ (R04681, EC 1.1.1.62). Catalysed by 17beta-estradiol 17-dehydrogenase / very-long-chain 3-oxoacyl-CoA reductase: CcaverHIS019_0104310.
  Estriol <=> 16alpha-Hydroxyestrone. Estriol + NADP+ <=> 16alpha-Hydroxyestrone + NADPH + H+ (R04682, EC 1.1.1.62). Catalysed by 17beta-estradiol 17-dehydrogenase / very-long-chain 3-oxoacyl-CoA reductase: CcaverHIS019_0104310.
  Estrone <=> Estradiol-17beta. Estradiol-17beta + NADP+ <=> Estrone + NADPH + H+ (R02353, EC 1.1.1.62). Catalysed by 17beta-estradiol 17-dehydrogenase / very-long-chain 3-oxoacyl-CoA reductase: CcaverHIS019_0104310.
  dTMP <=> dTDP. dTDP + H2O <=> dTMP + Orthophosphate (R02092, EC 3.6.1.5). Catalysed by Golgi apyrase: YND1.
  dTDP <=> dTTP. dTTP + H2O <=> dTDP + Orthophosphate (R02095, EC 3.6.1.5). Catalysed by Golgi apyrase: YND1.
  Thymidine <=> dTMP. dTMP + H2O <=> Thymidine + Orthophosphate (R01569, EC 3.1.3.5, 3.1.3.89). Catalysed by 5'-nucleotidase: CcaverHIS019_0309170; 5'-deoxynucleotidase: CcaverHIS019_0112400.
  8-Amino-7-oxononanoate <=> 7,8-Diaminononanoate. Spermidine + 8-Amino-7-oxononanoate <=> N-(3-Aminopropyl)-4-aminobutanal + 7,8-Diaminononanoate (R13517, EC 2.6.1.127). Catalysed by bifunctional dethiobiotin synthetase / spermidine---8-amino-7-oxononanoate transaminase: bioDA.
  7,8-Diaminononanoate <=> 8-Amino-7-(carboxyamino)nonanoate. 7,8-Diaminononanoate + CO2 <=> 8-Amino-7-(carboxyamino)nonanoate (R12933, EC 6.3.3.3). Catalysed by bifunctional dethiobiotin synthetase / spermidine---8-amino-7-oxononanoate transaminase: bioDA.
  Biotin <=> Biotinyl-5'-AMP. ATP + Biotin <=> Diphosphate + Biotinyl-5'-AMP (R01074, EC 6.3.4.10, 6.3.4.11, 6.3.4.15, 6.3.4.9). Catalysed by biotin---protein ligase: BPL1 (CcaHIS019_0100680).
  Biotinyl-5'-AMP <=> Holo-[carboxylase]. Biotinyl-5'-AMP + Apo-[carboxylase] <=> AMP + Holo-[carboxylase] (R05145, EC 6.3.4.10, 6.3.4.11, 6.3.4.15, 6.3.4.9). Catalysed by biotin---protein ligase: BPL1.
  (S)-Ureidoglycine <=> (S)-Ureidoglycolate. (S)-Ureidoglycine + H2O <=> (S)-Ureidoglycolate + Ammonia (R05554, EC 3.5.3.26). Catalysed by (S)-ureidoglycine aminohydrolase: CcaverHIS019_0105360 (CcaHIS019_0105360).
  Urea <=> Urea-1-carboxylate. ATP + Urea + HCO3- <=> ADP + Orthophosphate + Urea-1-carboxylate (R00774, EC 6.3.4.6). Catalysed by urea/guanidine carboxylase: CcaverHIS019_0600220 (CcaHIS019_0600220).
  Urea <=> HCO3-. Urea + 2 H2O <=> HCO3- + 2 Ammonia (R13420, EC 3.5.1.5). Catalysed by urease: URE1 (CcaHIS019_0303900).
  HCO3- <=> CO2. HCO3- + H+ <=> CO2 + H2O (R10092, EC 4.2.1.1). Catalysed by carbonic anhydrase: NCE103 (CcaHIS019_0202610), CcaverHIS019_0410230 (CcaHIS019_0410230), NCE103 (CcaHIS019_0411670), CcaverHIS019_0701700 (CcaHIS019_0701700), CcaverHIS019_0704630 (CcaHIS019_0704630).
  Starch <=> Dextrin. Starch <=> Dextrin + Maltose (R02112, EC 3.2.1.1). Catalysed by alpha-amylase: CcaverHIS019_0407300 (CcaHIS019_0407300), CcaverHIS019_0410490 (CcaHIS019_0410490).
  Maltodextrin <=> Maltose. Maltodextrin + H2O <=> Maltose (R11262, EC 3.2.1.1). Catalysed by alpha-amylase: CcaverHIS019_0407300, CcaverHIS019_0410490.
  Maltose <=> D-Glucose. Maltose + H2O <=> 2 D-Glucose (R00028, EC 3.2.1.20). Catalysed by alpha-glucosidase: MAL6, CcaverHIS019_0309350, CcaverHIS019_0600190.
  Tetrahydrobiopterin <=> 7,8-Dihydrobiopterin. Tetrahydrobiopterin + NADP+ <=> 7,8-Dihydrobiopterin + NADPH + H+ (R11765, EC 1.5.1.3). Catalysed by dihydrofolate reductase: CcaverHIS019_0404710.
  Naringenin 7-O-beta-D-glucoside <=> Naringin. Naringin + H2O <=> Naringenin 7-O-beta-D-glucoside + beta-L-Rhamnose (R13064, EC 3.2.1.40). Catalysed by alpha-L-rhamnosidase: CcaverHIS019_0608680.
  Naringenin <=> Naringenin 7-O-beta-D-glucoside. Naringenin 7-O-beta-D-glucoside + H2O <=> Naringenin + beta-D-Glucose (R13081, EC 3.2.1.21). Catalysed by beta-glucosidase: CcaverHIS019_0103260, CcaverHIS019_0200710.
  Tyramine <=> 4-Hydroxyphenylacetaldehyde. Tyramine + H2O + Oxygen <=> 4-Hydroxyphenylacetaldehyde + Ammonia + Hydrogen peroxide (R02382, EC 1.4.3.21). Catalysed by primary-amine oxidase: CcaverHIS019_0300680, CcaverHIS019_0303460, AMO1.
  Very-long-chain acyl-CoA <=> Very-long-chain trans-2,3-dehydroacyl-CoA. Very-long-chain acyl-CoA + NADP+ <=> Very-long-chain trans-2,3-dehydroacyl-CoA + NADPH + H+ (R10828, EC 1.3.1.93). Catalysed by very-long-chain enoyl-CoA reductase: TSC13 (CcaHIS019_0504160).
